One subsystem of NT5038 (franciscozorrilla/melanie_screen_GEMs), a genome-scale metabolic model of an organism or community that the file does not name: 4 reactions and 4 genes.
The model file names no subsystems; reactions are grouped by the subsystem or pathway that their identifiers have in BiGG, VMH, KEGG or MetaCyc, so a group may be only a fragment of its pathway.

1. Adenylate kinase (Inorganic triphosphate), EC 2.7.4.3
   AMP + Inorganic triphosphate <-> ADP + Diphosphate  (cytosol)
   Genes: NZ_LR793266_1_1825

2. CMP deaminase, EC 3.5.4.12
   CMP + H+ + H2O -> Ammonium + UMP  (cytosol)
   Genes: NZ_LR793266_1_1641

3. CTP synthase  NH3, EC 6.3.4.2
   ATP + Ammonium + UTP -> ADP + CTP + 2 H+ + Phosphate  (cytosol)
   Genes: NZ_LR793266_1_102

4. 5-Methylcytosine aminohydrolase, EC 3.5.4.1
   H+ + H2O + 5-Methylcytosine <-> Ammonium + Thymine  (cytosol)
   Genes: NZ_LR793266_1_1736

Genes: NZ_LR793266_1_1825, NZ_LR793266_1_1641, NZ_LR793266_1_102, NZ_LR793266_1_1736

Subsystem: Nucleotide Metabolism